Cardiolipin Biosynthesis CL(18:0/18:1(11Z)/22:6(4Z,7Z,10Z,13Z,16Z,19Z)/18:0) (SMP0093618, PW094639)

Organism: Rattus norvegicus
Category: Metabolite Pathway / Metabolic

Steps:
1. NADH + Dihydroxyacetone phosphate + Hydrogen Ion => NAD + Glycerol 3-phosphate; enzyme: Glycerol-3-phosphate dehydrogenase [NAD(+)], cytoplasmic (Gpd1l)
2. Stearoyl-CoA + Glycerol 3-phosphate => Coenzyme A + LPA(18:0/0:0); enzyme: Glycerol-3-phosphate acyltransferase 2, mitochondrial (Gpat2)
3. LPA(18:0/0:0) + cis-Vaccenoyl-CoA => Coenzyme A + PA(18:0/18:1(11Z)); enzyme: 1-acylglycerol-3-phosphate O-acyltransferase 1
4. Transport: PA(18:0/18:1(11Z)) [Mitochondrial Outer Membrane] => PA(18:0/18:1(11Z)) [Mitochondrial Inner Membrane]
5. Cytidine triphosphate + PA(18:0/18:1(11Z)) => CDP-DG(18:0/18:1(11Z)) + Pyrophosphate; enzyme: Phosphatidate cytidylyltransferase (Cds2); EC 2.7.7.41
6. CDP-DG(18:0/18:1(11Z)) + Glycerol 3-phosphate => Cytidine monophosphate + PGP(18:0/18:1(11Z)); enzyme: CDP-diacylglycerol--glycerol-3-phosphate 3-phosphatidyltransferase (Pgs1); EC 2.7.8.5
7. Water + PGP(18:0/18:1(11Z)) => PG(18:0/18:1(11Z)) + Phosphate; enzyme: Phosphatidylglycerophosphatase and protein-tyrosine phosphatase 1 (Ptpmt1)
8. PG(18:0/18:1(11Z)) + CDP-DG(22:6(4Z,7Z,10Z,13Z,16Z,19Z)/18:0) => Cytidine monophosphate + CL(18:0/18:1(11Z)/22:6(4Z,7Z,10Z,13Z,16Z,19Z)/18:0); enzyme: Cardiolipin synthase (CMP-forming) (Crls1)

Linked pathways:
Glycolysis via Dihydroxyacetone phosphate

Proteins:
Phosphatidate cytidylyltransferase (Cds2, G3V8W2); Phosphatidylglycerophosphatase and protein-tyrosine phosphatase 1 (Ptpmt1, G3V7B6); CDP-diacylglycerol--glycerol-3-phosphate 3-phosphatidyltransferase (Pgs1, D4A5W8); Cardiolipin synthase (CMP-forming) (Crls1, Q5U2V5); Glycerol-3-phosphate dehydrogenase [NAD(+)] (Gpd1l, D3ZAP9); Glycerol-3-phosphate acyltransferase 2, mitochondrial (Gpat2, D3ZI76); 1-acylglycerol-3-phosphate O-acyltransferase 1

Metabolites:
CDP-DG(18:0/18:1(11Z)); CDP-DG(22:6(4Z,7Z,10Z,13Z,16Z,19Z)/18:0); CL(18:0/18:1(11Z)/22:6(4Z,7Z,10Z,13Z,16Z,19Z)/18:0); Coenzyme A; Cytidine monophosphate; Cytidine triphosphate; Dihydroxyacetone phosphate; Glycerol 3-phosphate; Hydrogen Ion; LPA(18:0/0:0); NAD; NADH; PA(18:0/18:1(11Z)); PG(18:0/18:1(11Z)); PGP(18:0/18:1(11Z)); Phosphate; Pyrophosphate; Stearoyl-CoA; Water; cis-Vaccenoyl-CoA

Description:
Cardiolipin (CL) is an important component of the inner mitochondrial membrane where it constitutes about 20% of the total lipid composition. It is essential for the optimal function of numerous enzymes that are involved in mitochondrial energy metabolism (Wikipedia). Cardiolipin biosynthesis occurs mainly in the mitochondria, but there also exists an alternative synthesis route for CDP-diacylglycerol that takes place in the endoplasmic reticulum. This second route may supplement this pathway. All membrane-localized enzymes are coloured dark green in the image. First, dihydroxyacetone phosphate (or glycerone phosphate) from glycolysis is used by the cytosolic enzyme glycerol-3-phosphate dehydrogenase [NAD(+)] to synthesize sn-glycerol 3-phosphate. Second, the mitochondrial outer membrane enzyme glycerol-3-phosphate acyltransferase esterifies an acyl-group to the sn-1 position of sn-glycerol 3-phosphate to form 1-acyl-sn-glycerol 3-phosphate (lysophosphatidic acid or LPA). Third, the enzyme 1-acyl-sn-glycerol-3-phosphate acyltransferase converts LPA into phosphatidic acid (PA or 1,2-diacyl-sn-glycerol 3-phosphate) by esterifying an acyl-group to the sn-2 position of the glycerol backbone. PA is then transferred to the inner mitochondrial membrane to continue cardiolipin synthesis. Fourth, magnesium-dependent phosphatidate cytidylyltransferase catalyzes the conversion of PA into CDP-diacylglycerol. Fifth, CDP-diacylglycerol--glycerol-3-phosphate 3-phosphatidyltransferase synthesizes phosphatidylglycerophosphate (PGP). Sixth, phosphatidylglycerophosphatase and protein-tyrosine phosphatase dephosphorylates PGP to form phosphatidylglycerol (PG). Last, cardiolipin synthase catalyzes the synthesis of cardiolipin by transferring a phosphatidyl group from a second CDP-diacylglycerol to PG. It requires a divalent metal cation cofactor.

References:
PMID 15057822, PMID 22673903, PMID 15489334, PMID 15632090